One subsystem of Parabacteroides_sp__ASF519_SEED_model (gregmedlock/bagm), a genome-scale metabolic model of Parabacteroides sp. ASF519: 15 reactions and 20 genes.
The model file names no subsystems; reactions are grouped by the subsystem or pathway that their identifiers have in BiGG, VMH, KEGG or MetaCyc, so a group may be only a fragment of its pathway.

1. L-ribulose-5-phosphate 4-epimerase, EC 5.1.3.4
   L-ribulose-5-phosphate <=> D-Xylulose5-phosphate  (cytosol_0)
   Genes: fig|1235803.3.peg.2018

2. ATP:D-xylulose 5-phosphotransferase, EC 2.7.1.17
   ATP + D-Lyxulose <=> ADP + H+ + D-Xylulose5-phosphate  (cytosol_0)
   Genes: fig|1235803.3.peg.3599 or fig|1235803.3.peg.5471

3. D xylose aldose ketose isomerase, EC 5.3.1.5
   Xylose <=> D-Lyxulose  (cytosol_0)
   Genes: fig|1235803.3.peg.5470 or fig|1235803.3.peg.423

4. D Galacturonate aldose ketose isomerase, EC 5.3.1.12
   D-Galacturonate <=> D-Tagaturonate  (cytosol_0)
   Genes: fig|1235803.3.peg.1602

5. D-Altronate:NAD+ 3-oxidoreductase, EC 1.1.1.58
   NAD + D-Altronate <=> NADH + H+ + D-Tagaturonate  (cytosol_0)
   Genes: fig|1235803.3.peg.2251

6. ATP L xylulose 1 phosphotransferase, EC 2.7.1.5
   ATP + L-Lyxulose <=> ADP + H+ + L-Xylulose 1-phosphate  (cytosol_0)
   Genes: fig|1235803.3.peg.4368

7. L-ribulose-5-phosphate 3-epimerase, EC 5.-.-.-, 5.1.3.1, 5.1.3.22
   L-ribulose-5-phosphate <=> L-Xylulose 5-phosphate  (cytosol_0)
   Genes: fig|1235803.3.peg.4104 or fig|1235803.3.peg.2079 or fig|1235803.3.peg.3067

8. D-Mannonate:NAD+ 5-oxidoreductase, EC 1.1.1.57
   NAD + D-Mannonate <=> NADH + H+ + D-Fructuronate  (cytosol_0)
   Genes: fig|1235803.3.peg.733

9. D glucuronate aldose ketose isomerase, EC 5.3.1.12
   Glucuronate <=> D-Fructuronate  (cytosol_0)
   Genes: fig|1235803.3.peg.1602

10. L-Arabitol:NADP+ 1-oxidoreductase, EC 1.1.1.21
   NADP + L-Lyxitol <=> NADPH + H+ + L-Arabinose  (cytosol_0)
   Genes: fig|1235803.3.peg.2361

11. L Arabinose aldose ketose isomerase, EC 5.3.1.4
   L-Arabinose <=> L-Ribulose  (cytosol_0)
   Genes: fig|1235803.3.peg.29

12. D-mannonate hydro-lyase, EC 4.2.1.8
   D-Mannonate => H2O + 2-keto-3-deoxygluconate  (cytosol_0)
   Genes: fig|1235803.3.peg.734

13. 2-Dehydro-3-deoxy-D-gluconate:NAD+ 5-oxidoreductase, EC 1.1.1.125, 1.1.1.127
   NAD + 2-keto-3-deoxygluconate <=> NADH + H+ + 2,5-Diketo-3-deoxy-D-gluconate  (cytosol_0)
   Genes: fig|1235803.3.peg.1151 or fig|1235803.3.peg.1151

14. UTP:alpha-D-glucose-1-phosphate uridylyltransferase, EC 2.7.7.9
   Glucose-1-phosphate + UTP => PPi + UDP-glucose  (cytosol_0)
   Genes: unknown gene

15. UDP glucose NAD plus 6 oxidoreductase, EC 1.1.1.22
   H2O + 2 NAD + UDP-glucose <=> 2 NADH + 3 H+ + UDPglucuronate  (cytosol_0)
   Genes: fig|1235803.3.peg.4239 or fig|1235803.3.peg.349 or fig|1235803.3.peg.2194 or fig|1235803.3.peg.4321

Genes: fig|1235803.3.peg.4239, fig|1235803.3.peg.349, fig|1235803.3.peg.2194, fig|1235803.3.peg.4321, fig|1235803.3.peg.3599, fig|1235803.3.peg.5471, fig|1235803.3.peg.2018, fig|1235803.3.peg.29, fig|1235803.3.peg.5470, fig|1235803.3.peg.423, fig|1235803.3.peg.1151, fig|1235803.3.peg.1602, fig|1235803.3.peg.2251, fig|1235803.3.peg.4368, fig|1235803.3.peg.4104, fig|1235803.3.peg.2079, fig|1235803.3.peg.3067, fig|1235803.3.peg.733, fig|1235803.3.peg.2361, fig|1235803.3.peg.734

Subsystem: Pentose and glucuronate interconversions